EMBL GEMs Porphyromonas endodontalis ATCC 35406: Vitamins and Cofactor Biosynthesis
Organism: Porphyromonas endodontalis ATCC 35406
4 reactions and 2 genes.
The model file names no subsystems; reactions are grouped by the subsystem or pathway that their identifiers have in BiGG, VMH, KEGG or MetaCyc, so a group may be only a fragment of its pathway.

1. Hydroxymethylpyrimidine kinase (CTP)
   4-Amino-5-hydroxymethyl-2-methylpyrimidine + CTP → 4-Amino-2-methyl-5-phosphomethylpyrimidine + CDP + H+  (cytosol)
   Genes: thiE

2. Hydroxymethylpyrimidine kinase (UTP)
   4-Amino-5-hydroxymethyl-2-methylpyrimidine + UTP → 4-Amino-2-methyl-5-phosphomethylpyrimidine + H+ + UDP  (cytosol)
   Genes: thiE

3. Hydroxymethylpyrimidine kinase (GTP)
   4-Amino-5-hydroxymethyl-2-methylpyrimidine + GTP → 4-Amino-2-methyl-5-phosphomethylpyrimidine + GDP + H+  (cytosol)
   Genes: thiE

4. Phosphopantothenate-cysteine ligase, EC 6.3.2.5
   D-4'-Phosphopantothenate + CTP + L-Cysteine → N-((R)-4-Phosphopantothenoyl)-L-cysteine + CDP + H+ + Phosphate  (cytosol)
   Genes: coaBC